Cysteine and methionine metabolism in an organism or community that the file does not name
Subsystem of compared_prob_original (marichards/methanococcus), a genome-scale metabolic model of an organism or community that the file does not name. It holds 16 reactions and 13 genes.
The model file names no subsystems; reactions are grouped by the subsystem or pathway that their identifiers have in BiGG, VMH, KEGG or MetaCyc, so a group may be only a fragment of its pathway.

1. O-Acetyl-L-homoserine acetate-lyase (adding methanethiol) (rxn00952_c0), EC 2.5.1.49, 4.2.99.10
   O-Acetyl-L-homoserine + H2S → H + Homocysteine + Acetate  (cytosol)
   Genes: fig|267377.1.peg.12

2. 5-Methyltetrahydropteroyltri-L-glutamate:L-homocysteine (rxn03052_c0), EC 2.1.1.14
   Homocysteine + 5-Methyltetrahydropteroyltri-L-glutamate ⇌ L-Methionine + Tetrahydropteroyltri-L-glutamate  (cytosol)
   Genes: fig|267377.1.peg.401

3. ATP:L-methione S-adenosyltransferase (rxn00126_c0), EC 2.5.1.6
   L-Methionine + H2O + ATP → Phosphate + PPi + S-Adenosyl-L-methionine  (cytosol)
   Genes: fig|267377.1.peg.1640

4. S-Adenosyl-L-methionine carboxy-lyase (rxn00127_c0), EC 4.1.1.50
   H + S-Adenosyl-L-methionine → CO2 + S-Adenosylmethioninamine  (cytosol)
   Genes: fig|267377.1.peg.1583

5. S-Adenosylmethioninamine:putrescine 3-aminopropyltransferase (rxn01406_c0), EC 2.5.1.16
   Putrescine + S-Adenosylmethioninamine → H + 5-Methylthioadenosine + Spermidine  (cytosol)
   Genes: fig|267377.1.peg.1584

6. 5'-Methylthioadenosine:orthophosphate (rxn01022_c0), EC 2.4.2.28
   H + Phosphate + 5-Methylthioadenosine ⇌ Adenine + methylthioribose-1-phosphate  (cytosol)
   Genes: fig|267377.1.peg.185

7. 5-Methylthio-5-deoxy-D-ribose-1-phosphate ketol-isomerase (rxn03057_c0), EC 5.3.1.23
   methylthioribose-1-phosphate ⇌ methylthioribulose-1-phosphate  (cytosol)
   Genes: fig|267377.1.peg.1618

8. S-Methyl-5-thio-D-ribulose-1-phosphate hydro-lyase (rxn05104_c0), EC 4.2.1.109
   methylthioribulose-1-phosphate → H2O + 2_3-diketo5-methylthio-1-phosphopentane  (cytosol)
   Genes: fig|267377.1.peg.1187

9. S-Adenosylmethioninamine:putrescine 3-aminopropyltransferase (rxn02061_c0), EC 2.5.1.16, 2.5.1.22
   H + 5-Methylthioadenosine + Spermine → Spermidine + S-Adenosylmethioninamine  (cytosol)
   Genes: unknown gene

10. L-methionine:oxidized-thioredoxin S-oxidoreductase (rxn06077_c0), EC 1.8.4.13, 1.8.4.14
   Oxidized thioredoxin + L-Methionine + H2O ⇌ Reduced thioredoxin + L-Methionine_S-oxide  (cytosol)
   Genes: fig|267377.1.peg.848

11. O-Acetyl-L-homoserine acetate-lyase (adding methanethiol) (rxn06078_c0)
   O-Acetyl-L-homoserine + H2S2O3 + Reduced thioredoxin → Oxidized thioredoxin + Homocysteine + Sulfite + Acetate  (cytosol)
   Genes: fig|267377.1.peg.12

12. S-Adenosyl-L-homocysteine hydrolase (rxn00141_c0), EC 3.3.1.1
   H2O + S-Adenosyl-homocysteine ⇌ Homocysteine + Adenosine  (cytosol)
   Genes: fig|267377.1.peg.920

13. 5-Methyltetrahydrofolate:L-homocysteine S-methyltransferase (rxn00693_c0), EC 2.1.1.13
   Homocysteine + 5-Methyltetrahydrofolate → L-Methionine + Tetrahydrofolate  (cytosol)
   Genes: fig|267377.1.peg.1151 and fig|267377.1.peg.829

14. Succinyl-CoA:L-homoserine O-succinyltransferase (rxn01304_c0), EC 2.3.1.46
   L-Homoserine + Succinyl-CoA → CoA + O-Succinyl-L-homoserine  (cytosol)
   Genes: unknown gene

15. O-Succinyl-L-homoserine succinate-lyase (adding cysteine) (rxn05957_c0), EC 2.5.1.-, 2.5.1.48
   H2S + O-Succinyl-L-homoserine → H + Homocysteine + Succinate  (cytosol)
   Genes: fig|267377.1.peg.12

16. 2-keto-4-methylthiobutyrate transamination (rxn05108_c0), EC 2.6.1.5, 2.6.1.57
   L-Glutamate + 4-methylthio_2-oxobutyrate → L-Methionine + 2-Oxoglutarate  (cytosol)
   Genes: fig|267377.1.peg.1527

Genes: fig|267377.1.peg.12, fig|267377.1.peg.401, fig|267377.1.peg.1584, fig|267377.1.peg.185, fig|267377.1.peg.1618, fig|267377.1.peg.1640, fig|267377.1.peg.1583, fig|267377.1.peg.920, fig|267377.1.peg.848, fig|267377.1.peg.1151, fig|267377.1.peg.829, fig|267377.1.peg.1527, fig|267377.1.peg.1187